# Cardiolipin Biosynthesis CL(20:5(5Z,8Z,11Z,14Z,17Z)/20:5(5Z,8Z,11Z,14Z,17Z)/22:6(4Z,7Z,10Z,13Z,16Z,19Z)/16:0) (SMP0252243)

Organism: Homo sapiens
Category: Metabolite Pathway / Metabolic

## Description
Cardiolipin (CL) is an important component of the inner mitochondrial membrane where it constitutes about 20% of the total lipid composition. It is essential for the optimal function of numerous enzymes that are involved in mitochondrial energy metabolism (Wikipedia). Cardiolipin biosynthesis occurs mainly in the mitochondria, but there also exists an alternative synthesis route for CDP-diacylglycerol that takes place in the endoplasmic reticulum. This second route may supplement this pathway. All membrane-localized enzymes are coloured dark green in the image. First, dihydroxyacetone phosphate (or glycerone phosphate) from glycolysis is used by the cytosolic enzyme glycerol-3-phosphate dehydrogenase [NAD(+)] to synthesize sn-glycerol 3-phosphate. Second, the mitochondrial outer membrane enzyme glycerol-3-phosphate acyltransferase esterifies an acyl-group to the sn-1 position of sn-glycerol 3-phosphate to form 1-acyl-sn-glycerol 3-phosphate (lysophosphatidic acid or LPA). Third, the enzyme 1-acyl-sn-glycerol-3-phosphate acyltransferase converts LPA into phosphatidic acid (PA or 1,2-diacyl-sn-glycerol 3-phosphate) by esterifying an acyl-group to the sn-2 position of the glycerol backbone. PA is then transferred to the inner mitochondrial membrane to continue cardiolipin synthesis. Fourth, magnesium-dependent phosphatidate cytidylyltransferase catalyzes the conversion of PA into CDP-diacylglycerol. Fifth, CDP-diacylglycerol--glycerol-3-phosphate 3-phosphatidyltransferase synthesizes phosphatidylglycerophosphate (PGP). Sixth, phosphatidylglycerophosphatase and protein-tyrosine phosphatase dephosphorylates PGP to form phosphatidylglycerol (PG). Last, cardiolipin synthase catalyzes the synthesis of cardiolipin by transferring a phosphatidyl group from a second CDP-diacylglycerol to PG. It requires a divalent metal cation cofactor.

## Proteins
Glycerol-3-phosphate dehydrogenase [NAD(+)], cytoplasmic (GPD1, P21695); 1-Acyl-sn-glycerol-3-phosphate acyltransferase epsilon (AGPAT5, Q9NUQ2); Phosphatidate cytidylyltransferase 2 (CDS2, O95674); CDP-diacylglycerol--glycerol-3-phosphate 3-phosphatidyltransferase, mitochondrial (PGS1, Q32NB8); Phosphatidylglycerophosphatase and protein-tyrosine phosphatase 1 (PTPMT1, Q8WUK0); Cardiolipin synthase (CRLS1, Q9UJA2)

## Metabolites
CDP-DG(20:5(5Z,8Z,11Z,14Z,17Z)/20:5(5Z,8Z,11Z,14Z,17Z)); CDP-DG(22:6(4Z,7Z,10Z,13Z,16Z,19Z)/16:0); Cytidine monophosphate; Cytidine triphosphate; Dihydroxyacetone phosphate; Eicosapentaenoyl-CoA; Glycerol 3-phosphate; LysoPA(20:5(5Z,8Z,11Z,14Z,17Z)/0:0); NAD; NADH; PA(20:5(5Z,8Z,11Z,14Z,17Z)/20:5(5Z,8Z,11Z,14Z,17Z)); PG(16:0/16:0); PGP(20:5(5Z,8Z,11Z,14Z,17Z)/20:5(5Z,8Z,11Z,14Z,17Z))

## Reactions among these elements
1. Dihydroxyacetone phosphate + NADH => Glycerol 3-phosphate + NAD; enzyme: Glycerol-3-phosphate dehydrogenase [NAD(+)], cytoplasmic (GPD1)
2. CDP-DG(20:5(5Z,8Z,11Z,14Z,17Z)/20:5(5Z,8Z,11Z,14Z,17Z)) + Glycerol 3-phosphate => PGP(20:5(5Z,8Z,11Z,14Z,17Z)/20:5(5Z,8Z,11Z,14Z,17Z)) + Cytidine monophosphate; enzyme: CDP-diacylglycerol--glycerol-3-phosphate 3-phosphatidyltransferase, mitochondrial
3. Eicosapentaenoyl-CoA + Glycerol 3-phosphate => Coenzyme A + LysoPA(20:5(5Z,8Z,11Z,14Z,17Z)/0:0); enzyme: Glycerol-3-phosphate acyltransferase (GPAM)
4. LysoPA(20:5(5Z,8Z,11Z,14Z,17Z)/0:0) + Eicosapentaenoyl-CoA => Coenzyme A + PA(20:5(5Z,8Z,11Z,14Z,17Z)/20:5(5Z,8Z,11Z,14Z,17Z)); enzyme: 1-Acyl-sn-glycerol-3-phosphate acyltransferase epsilon

## References
PMID 16678169, PMID 21173190, PMID 22409430, PMID 18238778, PMID 24549054, PMID 7772607, PMID 14702039, PMID 17974005